Staphylococcus aureus subsp. aureus MW2 SEED model (ModelSEED/ProjectNotebooks): Pyruvate metabolism I: anaplerotic reactions, PEP
Organism: Staphylococcus aureus subsp. aureus MW2
4 reactions and 4 genes.

- NADP + L-Malate => NADPH + CO2 + Pyruvate in the cytosol. (S)-Malate:NADP+ oxidoreductase(oxaloacetate-decarboxylating) (EC 1.1.1.38), encoded by peg.1645.
- ATP + Pyruvate + H2CO3 <=> ADP + Phosphate + Oxaloacetate + H+ in the cytosol. Pyruvate:carbon-dioxide ligase (ADP-forming) (EC 6.4.1.1), encoded by peg.997.
- ATP + Oxaloacetate + H+ => ADP + CO2 + Phosphoenolpyruvate in the cytosol. ATP:oxaloacetate carboxy-lyase (transphosphorylating) (EC 4.1.1.49), encoded by peg.1729.
- ATP + Pyruvate <=> ADP + Phosphoenolpyruvate in the cytosol. ATP:pyruvate O2-phosphotransferase (EC 2.7.1.40), encoded by peg.1641.

Genes: peg.997, peg.1645, peg.1641, peg.1729